Shewanella_baltica_A7_bc53__testmultiplegenomes_RAST_fbamodel_SEED_model (TheMEMOLab/SalmonMicrobialGenomeAtlas_SMGA): Nitrogen metabolism
Organism: Shewanella baltica
4 reactions and 4 genes.
The model file names no subsystems; reactions are grouped by the subsystem or pathway that their identifiers have in BiGG, VMH, KEGG or MetaCyc, so a group may be only a fragment of its pathway.

1. carbonate hydro lyase carbon dioxide forming (rxn00102_c0), EC 4.2.1.1
   H+ + H2CO3 ⇌ H2O + CO2  (cytosol_0)
   Genes: Shewanella_baltica_A7_bc53__testmultiplegenomes.RAST.CDS.2257

2. ammonia:ferricytochrome-c oxidoreductase (rxn03978_c0), EC 1.7.2.2
   2 H2O + NH3 + 6 Cytochrome c3+ ⇌ 8 H+ + Nitrite + 6 Cytochrome c2+  (cytosol_0)
   Genes: Shewanella_baltica_A7_bc53__testmultiplegenomes.RAST.CDS.703

3. carbamate hydro-lyase (rxn05064_c0), EC 3.5.1.110, 4.2.1.104
   2 H+ + Carbamate → CO2 + NH3  (cytosol_0)
   Genes: unknown gene

4. ammonia NAD plus oxidoreductase (rxn00109_c0), EC 1.7.1.10, 1.7.99.1
   H2O + NAD + NH3 ⇌ NADH + 2 H+ + Hydroxylamine  (cytosol_0)
   Genes: Shewanella_baltica_A7_bc53__testmultiplegenomes.RAST.CDS.3486 or Shewanella_baltica_A7_bc53__testmultiplegenomes.RAST.CDS.3487

Genes: Shewanella_baltica_A7_bc53__testmultiplegenomes.RAST.CDS.2257, Shewanella_baltica_A7_bc53__testmultiplegenomes.RAST.CDS.703, Shewanella_baltica_A7_bc53__testmultiplegenomes.RAST.CDS.3486, Shewanella_baltica_A7_bc53__testmultiplegenomes.RAST.CDS.3487